Pathway: Pantothenate and CoA biosynthesis - Rickettsia slovaca 13-B
KEGG pathway rsv00770
Organism: Rickettsia slovaca 13-B (Prokaryotes > Bacteria > Alphaproteobacteria > Rickettsia)
The steps and any description are KEGG's general ones. This genome's genes are matched to them by orthology.
Class: Metabolism > Metabolism of cofactors and vitamins

Reactions
L-Valine <=> 3-Methyl-2-oxobutanoic acid. L-Valine + 2-Oxoglutarate <=> 3-Methyl-2-oxobutanoic acid + L-Glutamate (R01214, EC 2.6.1.42). Catalysed by branched-chain amino acid aminotransferase: ilvE (Rsl_691).
Dephospho-CoA => CoA. ATP + Dephospho-CoA <=> ADP + CoA (R00130, EC 2.7.1.24). Catalysed by dephospho-CoA kinase: coaE (Rsl_1284).
CoA + Apo-[acyl-carrier protein] => Acyl-carrier protein + Adenosine 3',5'-bisphosphate. CoA + Apo-[acyl-carrier protein] <=> Adenosine 3',5'-bisphosphate + Acyl-carrier protein (R01625, EC 2.7.8.7). Catalysed by holo-[acyl-carrier protein] synthase: acpS (Rsl_1019).
